1496.3082.PATRIC.KEGGprot.bhi (csbl/cdifficile_diet_interactions): Pentose and glucuronate interconversions
Organism: an organism or community that the file does not name
8 reactions and 16 genes.
The model file names no subsystems; reactions are grouped by the subsystem or pathway that their identifiers have in BiGG, VMH, KEGG or MetaCyc, so a group may be only a fragment of its pathway.
Gene identifiers with a prefix, such as cdf:CD630_23240, appear to be sequence matches in KEGG and can belong to other species.

reaction | equation | compartment | EC | gene rule | PMID
rxn37675_c: 2,3-cis-polyol(DPN) dehydrogenase (C3-5) | Xylitol + NAD <-> D-Lyxulose + NADH + H+ | cytosol | 1.1.1.9 | cdf:CD630_23240 or cdf:CD630_04900 or cdf:CD630_22790 or cdf:CD630_23230 | -
rxn32122_c: Xylulokinase | ATP + D-Lyxulose <-> ADP + H+ + D-Xylulose5-phosphate | cytosol | 2.7.1.17 | cdf:CD630_30650 | -
rxn04082_c: L-ribulose-5-phosphate 4-epimerase | L-ribulose-5-phosphate <-> D-Xylulose5-phosphate | cytosol | 5.1.3.4 | cdf:CD630_22780 | -
rxn38835_c: D-xylose aldose-ketose-isomerase | alpha-D-Xylose <-> D-Lyxulose | cytosol | 5.3.1.5 | cdf:CD630_30640 | -
rxn01122_c: D-Altronate Hydro-Lyase (2-Dehydro-3-Deoxy-D-Gluconate-Forming) | D-Altronate -> 2-keto-3-deoxygluconate + H2O | cytosol | 4.2.1.7 | cdf:CD630_30020 or cdf:CD630_28710 or cdf:CD630_30030 or cdf:CD630_28720 | -
rxn38117_c: GALU | UTP + Glucose-1-phosphate <-> PPi + UDP-glucose | cytosol | 2.7.7.9 | cdf:CD630_34880 or cdc:CD196_2556 | -
rxn00196_c: 2,5-dioxopentanoate:NADP+ 5-oxidoreductase | 2,5-Dioxopentanoate + H2O + NADP <-> NADPH + 2-Oxoglutarate + 2 H+ | cytosol | 1.2.1.26, 1.2.1.3 | cdf:CD630_22060 | -
rxn01306_c: 2-Dehydro-3-Deoxy-D-Pentonate Glycolaldehyde-Lyase (Pyruvate-Forming) | 2-Dehydro-3-deoxy-D-xylonate <-> Glycolaldehyde + Pyruvate | cytosol | 4.1.2.28 | cdf:CD630_30000 or lrs:PX52LOC_00995 | -

Genes: cdf:CD630_23240, cdf:CD630_04900, cdf:CD630_22790, cdf:CD630_23230, cdf:CD630_30650, cdf:CD630_30020, cdf:CD630_28710, cdf:CD630_30030, cdf:CD630_28720, cdf:CD630_34880, cdc:CD196_2556, cdf:CD630_22780, cdf:CD630_22060, cdf:CD630_30000, lrs:PX52LOC_00995, cdf:CD630_30640